# Fatty acid metabolism - Microbacterium rhizosphaerae
KEGG pathway mrg01212
Organism: Microbacterium rhizosphaerae (Prokaryotes > Bacteria > Actinomycetota > Microbacterium)
Derived from the reference map by orthology, which does not show that the pathway is active here.
Class: Pathway map

beta-Oxidation (module M00087, partly present)
1) Palmitoyl-CoA => trans-Hexadec-2-enoyl-CoA. Palmitoyl-CoA + FAD <=> trans-Hexadec-2-enoyl-CoA + FADH2 (R01279, EC 1.3.3.6, 1.3.8.7). Catalysed by acyl-CoA oxidase: SM116_00660; acyl-CoA dehydrogenase: SM116_00740, SM116_17875.
2) trans-Hexadec-2-enoyl-CoA <=> (S)-3-Hydroxyhexadecanoyl-CoA. (S)-3-Hydroxyhexadecanoyl-CoA <=> trans-Hexadec-2-enoyl-CoA + H2O (R04738, EC 4.2.1.17). Catalysed by enoyl-CoA hydratase: SM116_03415.
3) (S)-3-Hydroxyhexadecanoyl-CoA <=> 3-Oxopalmitoyl-CoA. Reaction R04737. No gene is listed for this step.
4) 3-Oxopalmitoyl-CoA <=> Tetradecanoyl-CoA + Acetyl-CoA. Tetradecanoyl-CoA + Acetyl-CoA <=> CoA + 3-Oxopalmitoyl-CoA (R03991, EC 2.3.1.16). Catalysed by acetyl-CoA acyltransferase: SM116_03085, SM116_09335.
5) Tetradecanoyl-CoA => trans-Tetradec-2-enoyl-CoA. Tetradecanoyl-CoA + FAD <=> trans-Tetradec-2-enoyl-CoA + FADH2 (R03990, EC 1.3.3.6, 1.3.8.7). Catalysed by acyl-CoA oxidase: SM116_00660; acyl-CoA dehydrogenase: SM116_00740, SM116_17875.
6) trans-Tetradec-2-enoyl-CoA <=> (S)-3-Hydroxytetradecanoyl-CoA. (S)-3-Hydroxytetradecanoyl-CoA <=> trans-Tetradec-2-enoyl-CoA + H2O (R04740, EC 4.2.1.17). Catalysed by enoyl-CoA hydratase: SM116_03415.
7) (S)-3-Hydroxytetradecanoyl-CoA <=> 3-Oxotetradecanoyl-CoA. Reaction R04739. No gene is listed for this step.
8) 3-Oxotetradecanoyl-CoA <=> Lauroyl-CoA + Acetyl-CoA. Lauroyl-CoA + Acetyl-CoA <=> CoA + 3-Oxotetradecanoyl-CoA (R03858, EC 2.3.1.16). Catalysed by acetyl-CoA acyltransferase: SM116_03085, SM116_09335.
9) Lauroyl-CoA => 2-trans-Dodecenoyl-CoA. Lauroyl-CoA + FAD <=> 2-trans-Dodecenoyl-CoA + FADH2 (R03857, EC 1.3.3.6, 1.3.8.7). Catalysed by acyl-CoA oxidase: SM116_00660; acyl-CoA dehydrogenase: SM116_00740, SM116_17875.
10) 2-trans-Dodecenoyl-CoA <=> (S)-3-Hydroxydodecanoyl-CoA. (S)-3-Hydroxydodecanoyl-CoA <=> 2-trans-Dodecenoyl-CoA + H2O (R04170, EC 4.2.1.17). Catalysed by enoyl-CoA hydratase: SM116_03415.
11) (S)-3-Hydroxydodecanoyl-CoA <=> 3-Oxododecanoyl-CoA. Reaction R04741. No gene is listed for this step.
12) 3-Oxododecanoyl-CoA <=> Decanoyl-CoA + Acetyl-CoA. Decanoyl-CoA + Acetyl-CoA <=> CoA + 3-Oxododecanoyl-CoA (R04742, EC 2.3.1.16). Catalysed by acetyl-CoA acyltransferase: SM116_03085, SM116_09335.
13) Decanoyl-CoA => trans-Dec-2-enoyl-CoA. Decanoyl-CoA + FAD <=> trans-Dec-2-enoyl-CoA + FADH2 (R04754, EC 1.3.3.6, 1.3.8.7). Catalysed by acyl-CoA oxidase: SM116_00660; acyl-CoA dehydrogenase: SM116_00740, SM116_17875.
14) trans-Dec-2-enoyl-CoA <=> (S)-Hydroxydecanoyl-CoA. (S)-Hydroxydecanoyl-CoA <=> trans-Dec-2-enoyl-CoA + H2O (R04744, EC 4.2.1.17). Catalysed by enoyl-CoA hydratase: SM116_03415.
15) (S)-Hydroxydecanoyl-CoA <=> 3-Oxodecanoyl-CoA. Reaction R04743. No gene is listed for this step.
16) 3-Oxodecanoyl-CoA <=> Octanoyl-CoA + Acetyl-CoA. Octanoyl-CoA + Acetyl-CoA <=> CoA + 3-Oxodecanoyl-CoA (R03778, EC 2.3.1.16). Catalysed by acetyl-CoA acyltransferase: SM116_03085, SM116_09335.
17) Octanoyl-CoA => trans-Oct-2-enoyl-CoA. Octanoyl-CoA + FAD <=> trans-Oct-2-enoyl-CoA + FADH2 (R03777, EC 1.3.3.6, 1.3.8.7). Catalysed by acyl-CoA oxidase: SM116_00660; acyl-CoA dehydrogenase: SM116_00740, SM116_17875.
18) trans-Oct-2-enoyl-CoA <=> (S)-3-Hydroxyoctanoyl-CoA. (S)-3-Hydroxyoctanoyl-CoA <=> trans-Oct-2-enoyl-CoA + H2O (R04746, EC 4.2.1.17). Catalysed by enoyl-CoA hydratase: SM116_03415.
19) (S)-3-Hydroxyoctanoyl-CoA <=> 3-Oxooctanoyl-CoA. Reaction R04745. No gene is listed for this step.
20) 3-Oxooctanoyl-CoA <=> Hexanoyl-CoA + Acetyl-CoA. Hexanoyl-CoA + Acetyl-CoA <=> CoA + 3-Oxooctanoyl-CoA (R04747, EC 2.3.1.16). Catalysed by acetyl-CoA acyltransferase: SM116_03085, SM116_09335.
21) Hexanoyl-CoA => trans-Hex-2-enoyl-CoA. Hexanoyl-CoA + FAD <=> trans-Hex-2-enoyl-CoA + FADH2 (R04751, EC 1.3.3.6, 1.3.8.7). Catalysed by acyl-CoA oxidase: SM116_00660; acyl-CoA dehydrogenase: SM116_00740, SM116_17875.
22) trans-Hex-2-enoyl-CoA <=> (S)-Hydroxyhexanoyl-CoA. (S)-Hydroxyhexanoyl-CoA <=> trans-Hex-2-enoyl-CoA + H2O (R04749, EC 4.2.1.17). Catalysed by enoyl-CoA hydratase: SM116_03415.
23) (S)-Hydroxyhexanoyl-CoA <=> 3-Oxohexanoyl-CoA. Reaction R04748. No gene is listed for this step.
24) 3-Oxohexanoyl-CoA <=> Butanoyl-CoA + Acetyl-CoA. Acetyl-CoA + Butanoyl-CoA <=> CoA + 3-Oxohexanoyl-CoA (R01177, EC 2.3.1.16, 2.3.1.9). Catalysed by acetyl-CoA C-acetyltransferase: SM116_10990, SM116_11240; acetyl-CoA acyltransferase: SM116_03085, SM116_09335.
25) Butanoyl-CoA <=> Crotonoyl-CoA. Butanoyl-CoA + FAD <=> FADH2 + Crotonoyl-CoA (R01175, EC 1.3.3.6, 1.3.8.7). Catalysed by acyl-CoA oxidase: SM116_00660; acyl-CoA dehydrogenase: SM116_00740, SM116_17875.
26) Crotonoyl-CoA <=> (S)-3-Hydroxybutanoyl-CoA. (S)-3-Hydroxybutanoyl-CoA <=> Crotonoyl-CoA + H2O (R03026, EC 4.2.1.17). Catalysed by enoyl-CoA hydratase: SM116_03415.
27) (S)-3-Hydroxybutanoyl-CoA <=> Acetoacetyl-CoA. Reaction R01975. No gene is listed for this step.
28) Acetoacetyl-CoA <=> Acetyl-CoA. 2 Acetyl-CoA <=> CoA + Acetoacetyl-CoA (R00238, EC 2.3.1.16, 2.3.1.9). Catalysed by acetyl-CoA C-acetyltransferase: SM116_10990, SM116_11240; acetyl-CoA acyltransferase: SM116_03085, SM116_09335.

Fatty acid biosynthesis, initiation (module M00082, partly present)
1) Acetyl-CoA => Malonyl-CoA. ATP + Acetyl-CoA + HCO3- <=> ADP + Orthophosphate + Malonyl-CoA (R00742, EC 6.4.1.2). Catalysed by acetyl-CoA/propionyl-CoA/long-chain acyl-CoA carboxylase, biotin carboxylase, biotin carboxyl carrier protein: SM116_05730, SM116_10030.
2) Malonyl-CoA => Malonyl-[acyl-carrier protein]. Malonyl-CoA + Acyl-carrier protein <=> CoA + Malonyl-[acyl-carrier protein] (R01626, EC 2.3.1.39). Catalysed by [acyl-carrier-protein] S-malonyltransferase: SM116_09125.
3) From the substrate of step 1: Acetyl-CoA => Acetyl-[acyl-carrier protein]. Reaction R01624. No gene is listed for this step.
4) Acetyl-[acyl-carrier protein] + Malonyl-[acyl-carrier protein] => Acetoacetyl-[acp]. Acetyl-[acyl-carrier protein] + Malonyl-[acyl-carrier protein] <=> Acetoacetyl-[acp] + CO2 + Acyl-carrier protein (R04355, EC 2.3.1.179). Catalysed by 3-oxoacyl-[acyl-carrier-protein] synthase II: SM116_09110.
* Alternative to steps 3-4: Acetyl-CoA + Malonyl-[acyl-carrier protein] => Acetoacetyl-[acp]. Acetyl-CoA + Malonyl-[acyl-carrier protein] <=> Acetoacetyl-[acp] + CoA + CO2 (R10707, EC 2.3.1.180). Catalysed by 3-oxoacyl-[acyl-carrier-protein] synthase III: SM116_09120.

Further reactions
* Acetoacetyl-[acp] => (3R)-3-Hydroxybutanoyl-[acyl-carrier protein]. (3R)-3-Hydroxybutanoyl-[acyl-carrier protein] + NADP+ <=> Acetoacetyl-[acp] + NADPH + H+ (R04533, EC 1.1.1.100). Catalysed by 3-oxoacyl-[acyl-carrier protein] reductase: fabG (SM116_10110), SM116_15790.
* Butyryl-[acp] + Malonyl-[acyl-carrier protein] => 3-Oxohexanoyl-[acp]. Butyryl-[acp] + Malonyl-[acyl-carrier protein] <=> 3-Oxohexanoyl-[acp] + CO2 + Acyl-carrier protein (R04952, EC 2.3.1.179). Catalysed by 3-oxoacyl-[acyl-carrier-protein] synthase II: SM116_09110.
* 3-Oxohexanoyl-[acp] => (3R)-3-Hydroxyhexanoyl-[acyl-carrier protein]. (3R)-3-Hydroxyhexanoyl-[acyl-carrier protein] + NADP+ <=> 3-Oxohexanoyl-[acp] + NADPH + H+ (R04953, EC 1.1.1.100). Catalysed by 3-oxoacyl-[acyl-carrier protein] reductase: fabG, SM116_15790.
* Hexanoyl-[acp] + Malonyl-[acyl-carrier protein] => 3-Oxooctanoyl-[acp]. Hexanoyl-[acp] + Malonyl-[acyl-carrier protein] <=> 3-Oxooctanoyl-[acp] + CO2 + Acyl-carrier protein (R04957, EC 2.3.1.179). Catalysed by 3-oxoacyl-[acyl-carrier-protein] synthase II: SM116_09110.
* 3-Oxooctanoyl-[acp] => (3R)-3-Hydroxyoctanoyl-[acyl-carrier protein]. (3R)-3-Hydroxyoctanoyl-[acyl-carrier protein] + NADP+ <=> 3-Oxooctanoyl-[acp] + NADPH + H+ (R04536, EC 1.1.1.100). Catalysed by 3-oxoacyl-[acyl-carrier protein] reductase: fabG, SM116_15790.
* Octanoyl-[acp] + Malonyl-[acyl-carrier protein] => 3-Oxodecanoyl-[acp]. Octanoyl-[acp] + Malonyl-[acyl-carrier protein] <=> 3-Oxodecanoyl-[acp] + CO2 + Acyl-carrier protein (R04960, EC 2.3.1.179). Catalysed by 3-oxoacyl-[acyl-carrier-protein] synthase II: SM116_09110.
* 3-Oxodecanoyl-[acp] => (3R)-3-Hydroxydecanoyl-[acyl-carrier protein]. (3R)-3-Hydroxydecanoyl-[acyl-carrier protein] + NADP+ <=> 3-Oxodecanoyl-[acp] + NADPH (R04534, EC 1.1.1.100). Catalysed by 3-oxoacyl-[acyl-carrier protein] reductase: fabG, SM116_15790.
* Decanoyl-[acp] + Malonyl-[acyl-carrier protein] => 3-Oxododecanoyl-[acp]. Decanoyl-[acp] + Malonyl-[acyl-carrier protein] <=> 3-Oxododecanoyl-[acp] + CO2 + Acyl-carrier protein (R04963, EC 2.3.1.179). Catalysed by 3-oxoacyl-[acyl-carrier-protein] synthase II: SM116_09110.
* 3-Oxododecanoyl-[acp] => (3R)-3-Hydroxydodecanoyl-[acyl-carrier protein]. (3R)-3-Hydroxydodecanoyl-[acyl-carrier protein] + NADP+ <=> 3-Oxododecanoyl-[acp] + NADPH + H+ (R04964, EC 1.1.1.100). Catalysed by 3-oxoacyl-[acyl-carrier protein] reductase: fabG, SM116_15790.
* Dodecanoyl-[acyl-carrier protein] + Malonyl-[acyl-carrier protein] => 3-Oxotetradecanoyl-[acp]. Dodecanoyl-[acyl-carrier protein] + Malonyl-[acyl-carrier protein] <=> 3-Oxotetradecanoyl-[acp] + CO2 + Acyl-carrier protein (R04726, EC 2.3.1.179). Catalysed by 3-oxoacyl-[acyl-carrier-protein] synthase II: SM116_09110.
* 3-Oxotetradecanoyl-[acp] => (3R)-3-Hydroxytetradecanoyl-[acyl-carrier protein]. (3R)-3-Hydroxytetradecanoyl-[acyl-carrier protein] + NADP+ <=> 3-Oxotetradecanoyl-[acp] + NADPH + H+ (R04566, EC 1.1.1.100). Catalysed by 3-oxoacyl-[acyl-carrier protein] reductase: fabG, SM116_15790.
* Tetradecanoyl-[acp] + Malonyl-[acyl-carrier protein] => 3-Oxohexadecanoyl-[acp]. Tetradecanoyl-[acp] + Malonyl-[acyl-carrier protein] <=> 3-Oxohexadecanoyl-[acp] + CO2 + Acyl-carrier protein (R04968, EC 2.3.1.179). Catalysed by 3-oxoacyl-[acyl-carrier-protein] synthase II: SM116_09110.
* 3-Oxohexadecanoyl-[acp] => (3R)-3-Hydroxypalmitoyl-[acyl-carrier protein]. (3R)-3-Hydroxypalmitoyl-[acyl-carrier protein] + NADP+ <=> 3-Oxohexadecanoyl-[acp] + NADPH + H+ (R04543, EC 1.1.1.100). Catalysed by 3-oxoacyl-[acyl-carrier protein] reductase: fabG, SM116_15790.
* (6Z,9Z,12Z,15Z,18Z,21Z)-Tetracosahexaenoyl-CoA => (2E,6Z,9Z,12Z,15Z,18Z,21Z)-Tetracosaheptaenoyl-CoA. (6Z,9Z,12Z,15Z,18Z,21Z)-Tetracosahexaenoyl-CoA + Oxygen <=> (2E,6Z,9Z,12Z,15Z,18Z,21Z)-Tetracosaheptaenoyl-CoA + Hydrogen peroxide (R07934, EC 1.3.3.6). Catalysed by acyl-CoA oxidase: SM116_00660.
* (6Z,9Z,12Z,15Z,18Z)-Tetracosapentaenoyl-CoA => (2E,6Z,9Z,12Z,15Z,18Z)-Tetracosahexaenoyl-CoA. (6Z,9Z,12Z,15Z,18Z)-Tetracosapentaenoyl-CoA + Oxygen <=> (2E,6Z,9Z,12Z,15Z,18Z)-Tetracosahexaenoyl-CoA + Hydrogen peroxide (R07950, EC 1.3.3.6). Catalysed by acyl-CoA oxidase: SM116_00660.
* Hexadecanoic acid => Palmitoyl-CoA. ATP + Hexadecanoic acid + CoA <=> AMP + Palmitoyl-CoA + Diphosphate (R01280, EC 6.2.1.3). Catalysed by long-chain-fatty-acid---CoA ligase: SM116_07760, SM116_08035.
* Hexadecanoyl-[acp] => 3-Oxostearoyl-[acp]. Hexadecanoyl-[acp] + Malonyl-[acyl-carrier protein] <=> 3-Oxostearoyl-[acp] + Acyl-carrier protein + CO2 (R07762, EC 2.3.1.179). Catalysed by 3-oxoacyl-[acyl-carrier-protein] synthase II: SM116_09110.
* 3-Oxostearoyl-[acp] => (3R)-3-Hydroxyoctadecanoyl-[acyl-carrier protein]. 3-Oxostearoyl-[acp] + NADPH + H+ <=> (3R)-3-Hydroxyoctadecanoyl-[acyl-carrier protein] + NADP+ (R07763, EC 1.1.1.100). Catalysed by 3-oxoacyl-[acyl-carrier protein] reductase: fabG, SM116_15790.

Modules complete in this genome
* beta-Oxidation, acyl-CoA synthesis (M00086)
